Cysteine and methionine metabolism in Lactobacillus crispatus
Subsystem of Lactobacillus crispatus MV-1A-US (Tjmoutinho/Lactobacillus), a genome-scale metabolic model of Lactobacillus crispatus. It holds 5 reactions and 6 genes.
The model file names no subsystems; reactions are grouped by the subsystem or pathway that their identifiers have in BiGG, VMH, KEGG or MetaCyc, so a group may be only a fragment of its pathway.

1. Methylthioadenosine methylthioribohydrolase, EC 3.2.2.16, 3.2.2.9
   H2O + 5-Methylthioadenosine ⇌ Adenine + 5-Methylthio-D-ribose  (cytosol)
   Genes: 575596_._3_._peg_._367 and 575596_._3_._peg_._367

2. S-Adenosyl-L-homocysteine homocysteinylribohydrolase, EC 3.2.2.9
   H2O + S-Adenosyl-homocysteine ⇌ Adenine + S-Ribosylhomocysteine  (cytosol)
   Genes: 575596_._3_._peg_._367 and 575596_._3_._peg_._367

3. 3-Mercaptolactate:NAD+ oxidoreductase, EC 1.1.1.27
   NAD + 3-Mercaptolactate ⇌ NADH + H+ + Mercaptopyruvate  (cytosol)
   Genes: 575596_._3_._peg_._1568 or 575596_._3_._peg_._1677 or 575596_._3_._peg_._497

4. S-Adenosyl-L-methionine:L-homocysteine S-methyltransferase, EC 2.1.1.10
   S-Adenosyl-L-methionine + Homocysteine → S-Adenosyl-homocysteine + L-Methionine + H+  (cytosol)
   Genes: 575596_._3_._peg_._1702

5. ATP:L-methionine S-adenosyltransferase, EC 2.5.1.6
   H2O + ATP + L-Methionine → Phosphate + PPi + S-Adenosyl-L-methionine + H+  (cytosol)
   Genes: 575596_._3_._peg_._1497